Lysine biosynthesis in an organism or community that the file does not name
Subsystem of bin18_SPAdes_re-assembly_contigs.fa_assembly.RAST.mdl (vicru93/Community-scale-metabolic-modelling-in-AD), a genome-scale metabolic model of an organism or community that the file does not name. It holds 9 reactions and 9 genes.
The model file names no subsystems; reactions are grouped by the subsystem or pathway that their identifiers have in BiGG, VMH, KEGG or MetaCyc, so a group may be only a fragment of its pathway.

1. UDP-N-acetylmuramoyl-L-alanyl-D-glutamate:(L)-meso-2,6-diaminoheptanedioate gamma-ligase (ADP-forming), EC 6.3.2.13
   ATP + meso-2,6-Diaminopimelate + UDP-N-acetylmuramoyl-L-alanyl-D-glutamate -> ADP + Phosphate + H+ + UDP-N-acetylmuramoyl-L-alanyl-D-gamma-glutamyl-meso-2-6-diaminopimelate  (cytosol)
   Genes: bin18_SPAdes_re-assembly_contigs.fa_assembly.RAST.CDS.409_mRNA and bin18_SPAdes_re-assembly_contigs.fa_assembly.RAST.CDS.409

2. UDP-N-acetylmuramoyl-L-alanyl-D-glutamyl-meso-2,6-diaminoheptanedioate:D-alanyl-D-alanine ligase(ADP-forming), EC 6.3.2.15, 6.3.2.10
   ATP + Ala-Ala + UDP-N-acetylmuramoyl-L-alanyl-D-gamma-glutamyl-meso-2-6-diaminopimelate -> ADP + Phosphate + H+ + UDP-N-acetylmuramoyl-L-alanyl-D-glutamyl-6-carboxy-L-lysyl-D-alanyl- D-alanine  (cytosol)
   Genes: bin18_SPAdes_re-assembly_contigs.fa_assembly.RAST.CDS.202 and bin18_SPAdes_re-assembly_contigs.fa_assembly.RAST.CDS.202_mRNA

3. LL-2,6-diaminoheptanedioate:2-oxoglutarate aminotransferase, EC 2.6.1.83
   2-Oxoglutarate + LL-2,6-Diaminopimelate -> H2O + L-Glutamate + H+ + tetrahydrodipicolinate  (cytosol)
   Genes: bin18_SPAdes_re-assembly_contigs.fa_assembly.RAST.CDS.1078

4. 2,3,4,5-Tetrahydrodipicolinate:NADP+ oxidoreductase, EC 1.3.1.26
   NADP + tetrahydrodipicolinate <-> NADPH + H+ + Dihydrodipicolinate  (cytosol)
   Genes: bin18_SPAdes_re-assembly_contigs.fa_assembly.RAST.CDS.1800_mRNA and bin18_SPAdes_re-assembly_contigs.fa_assembly.RAST.CDS.1800

5. 2,3,4,5-tetrahydrodipicolinate:NADP+ 4-oxidoreductase
   H2O + NADP + tetrahydrodipicolinate <-> NADPH + H+ + (2S,4S)-4-Hydroxy-2,3,4,5-tetrahydrodipicolinate  (cytosol)
   Genes: bin18_SPAdes_re-assembly_contigs.fa_assembly.RAST.CDS.1800_mRNA and bin18_SPAdes_re-assembly_contigs.fa_assembly.RAST.CDS.1800

6. 2,3,4,5-tetrahydrodipicolinate:NAD+ 4-oxidoreductase, EC 1.17.1.8
   H2O + NAD + tetrahydrodipicolinate <-> NADH + H+ + (2S,4S)-4-Hydroxy-2,3,4,5-tetrahydrodipicolinate  (cytosol)
   Genes: bin18_SPAdes_re-assembly_contigs.fa_assembly.RAST.CDS.1800_mRNA and bin18_SPAdes_re-assembly_contigs.fa_assembly.RAST.CDS.1800

7. L-aspartate-4-semialdehyde hydro-lyase [adding pyruvate and cyclizing; (2S,4S)-4-hydroxy-2,3,4,5-tetrahydrodipicolinate-forming], EC 4.3.3.7
   Pyruvate + L-Aspartate4-semialdehyde -> H2O + H+ + (2S,4S)-4-Hydroxy-2,3,4,5-tetrahydrodipicolinate  (cytosol)
   Genes: bin18_SPAdes_re-assembly_contigs.fa_assembly.RAST.CDS.1799_mRNA and bin18_SPAdes_re-assembly_contigs.fa_assembly.RAST.CDS.1799

8. rxn03012, EC 3.5.99.-
   L-2-Amino-6-oxopimelate -> H2O + H+ + tetrahydrodipicolinate  (cytosol)

9. meso-2,6-diaminoheptanedioate carboxy-lyase (L-lysine-forming), EC 4.1.1.20
   H+ + meso-2,6-Diaminopimelate -> CO2 + L-Lysine  (cytosol)